One subsystem of 1348662.3 (emmamglass/ProbioticsAndWomensHealth), a genome-scale metabolic model of Corynebacterium argentoratense DSM 44202: 3 reactions and 6 genes.
The model file names no subsystems; reactions are grouped by the subsystem or pathway that their identifiers have in BiGG, VMH, KEGG or MetaCyc, so a group may be only a fragment of its pathway.
Identifiers like caz:CARG_05225 are KEGG genes, often of other species, which seem to stand in for this genome's matching genes.

1. ATP:carbamate phosphotransferase, EC 2.7.2.2
   Carbamate + ATP <=> ADP + Carbamoylphosphate  (cytosol)
   Genes: caz:CARG_05225 or haxi:HAALTHF_04080n or caz:CARG_05220

2. reduced ferredoxin:dinitrogen oxidoreductase (ATP-hydrolysing), EC 1.18.6.1
   N2 + 16 H2O + 16 ATP + 8 Reducedferredoxin <=> H2 + 16 ADP + 16 Phosphate + 2 NH3 + 6 H+ + 8 Oxidizedferredoxin  (cytosol)
   Genes: geo:Geob_2455 or seds:AAY24_16615

3. ethylnitronate:oxygen 2-oxidoreductase (nitrite-forming), EC 1.13.12.16
   Ethylnitronate + O2 + H+ + FMNH2 <=> Nitrite + H2O + FMN + Acetaldehyde  (cytosol)
   Genes: cdb:CDBH8_1365

Genes: caz:CARG_05225, haxi:HAALTHF_04080n, caz:CARG_05220, geo:Geob_2455, seds:AAY24_16615, cdb:CDBH8_1365

Subsystem: Nitrogen metabolism